One subsystem of bin81.mdl (vicru93/Community-scale-metabolic-modelling-in-AD), a genome-scale metabolic model of an organism or community that the file does not name: 7 reactions and 10 genes.
The model file names no subsystems; reactions are grouped by the subsystem or pathway that their identifiers have in BiGG, VMH, KEGG or MetaCyc, so a group may be only a fragment of its pathway.

1. Acetyl phosphate phosphohydrolase, EC 3.6.1.7
   H2O + Acetylphosphate → Phosphate + Acetate + H+  (cytosol)
   Genes: bin81.fa_assembly.RAST.CDS.1613 or bin81.fa_assembly.RAST.CDS.25
   KEGG R00317; MetaNetX MNXR95427

2. Dihydrolipoamide:NAD+ oxidoreductase, EC 1.8.1.4
   NAD + Dihydrolipoamide ⇌ NADH + H+ + Lipoamide  (cytosol)
   Genes: bin81.fa_assembly.RAST.CDS.709_mRNA and bin81.fa_assembly.RAST.CDS.709
   Rhea 33062; KEGG R01698; MetaNetX MNXR100066

3. (R)-S-Lactoylglutathione methylglyoxal-lyase (isomerizing), EC 4.4.1.5
   (R)-S-Lactoylglutathione ⇌ GSH + 2-Oxopropanal  (cytosol)
   Genes: bin81.fa_assembly.RAST.CDS.1219 and bin81.fa_assembly.RAST.CDS.1219_mRNA
   Rhea 19072; KEGG R02530; MetaNetX MNXR100355

4. oxaloacetate carboxy-lyase (pyruvate-forming), EC 4.1.1.3, 1.1.1.38, 1.1.1.40, 4.1.1.112
   Oxaloacetate + H+ → CO2 + Pyruvate  (cytosol)
   Genes: bin81.fa_assembly.RAST.CDS.1394_mRNA and bin81.fa_assembly.RAST.CDS.1394
   Rhea 15642, 15644; KEGG R00217; MetaNetX MNXR102097

5. ATP:pyruvate,phosphate phosphotransferase, EC 2.7.9.1
   ATP + Phosphate + Pyruvate → PPi + AMP + Phosphoenolpyruvate + 2 H+  (cytosol)
   Genes: bin81.fa_assembly.RAST.CDS.829_mRNA and bin81.fa_assembly.RAST.CDS.829
   Rhea 10759; KEGG R00206; MetaNetX MNXR103107

6. phosphate:oxaloacetate carboxy-lyase (adding phosphate;phosphoenolpyruvate-forming), EC 4.1.1.31
   H2O + CO2 + Phosphoenolpyruvate → Phosphate + Oxaloacetate + H+  (cytosol)
   Rhea 23075; KEGG R00345; MetaNetX MNXR103096

7. (R)-Lactate:NAD+ oxidoreductase, EC 1.1.1.28
   NADH + Pyruvate + H+ → NAD + D-Lactate  (cytosol)
   Rhea 16372, 16371; KEGG R00704; MetaNetX MNXR101037

Subsystem: Pyruvate metabolism